One subsystem of AGORA2 Salmonella enterica subsp enterica serovar Agona str 32 A 00, a genome-scale metabolic model of Salmonella enterica subsp enterica serovar Agona str 32 A 00, version 2.01: 18 reactions and 9 genes.

- L-alanyl-L-aspartate + H2O <=> L-alanine + L-aspartate in the cytosol. Hydrolysis of L-alanyl-L-aspartate (EC 3.4.11.23), encoded by (SA32_RS27095 or WP_001018214.1) or SA32_RS21040 or SA32_RS14920 or SA32_RS08460 or SA32_RS12855 or (WP_000133541.1 or SA32_RS28085) or (SA32_RS12855 or SA32_RS20455).
- L-alanyl-L-glutamine + H2O <=> L-alanine + L-glutamine in the cytosol. Hydrolysis of L-alanyl-L-glutamine (EC 3.4.11.23), encoded by (SA32_RS27095 or WP_001018214.1) or SA32_RS21040 or SA32_RS14920 or SA32_RS08460 or SA32_RS12855 or (SA32_RS28085 or WP_000133541.1) or (SA32_RS12855 or SA32_RS20455).
- L-alanyl-L-glutamate + H2O <=> L-alanine + L-glutamate in the cytosol. Hydrolysis of L-alanyl-L-glutamate (EC 3.4.11.23), encoded by (WP_001018214.1 or SA32_RS27095) or SA32_RS21040 or SA32_RS14920 or SA32_RS08460 or SA32_RS12855 or (SA32_RS28085 or WP_000133541.1) or (SA32_RS12855 or SA32_RS20455).
- L-alanylglycine + H2O <=> L-alanine + Glycine in the cytosol. Hydrolysis of L-alanylglycine (EC 3.4.11.23), encoded by (WP_001018214.1 or SA32_RS27095) or SA32_RS21040 or SA32_RS14920 or SA32_RS08460 or SA32_RS12855 or (SA32_RS28085 or WP_000133541.1) or (SA32_RS12855 or SA32_RS20455).
- L-alanyl-L-histidine + H2O <=> L-alanine + L-histidine in the cytosol. Hydrolysis of L-alanyl-L-histidine (EC 3.4.11.23), encoded by (WP_001018214.1 or SA32_RS27095) or SA32_RS21040 or SA32_RS14920 or SA32_RS08460 or SA32_RS12855 or (WP_000133541.1 or SA32_RS28085) or (SA32_RS20455 or SA32_RS12855).
- L-alanyl-L-leucine + H2O <=> L-alanine + L-leucine in the cytosol. Hydrolysis of L-alanyl-L-leucine (EC 3.4.11.23), encoded by (WP_001018214.1 or SA32_RS27095) or SA32_RS21040 or SA32_RS14920 or SA32_RS08460 or SA32_RS12855 or (SA32_RS28085 or WP_000133541.1) or (SA32_RS20455 or SA32_RS12855).
- L-alanyl-L-threonine + H2O <=> L-alanine + L-threonine in the cytosol. Hydrolysis of L-alanyl-L-threonine (EC 3.4.11.23), encoded by (SA32_RS27095 or WP_001018214.1) or SA32_RS21040 or SA32_RS14920 or SA32_RS08460 or SA32_RS12855 or (SA32_RS28085 or WP_000133541.1) or (SA32_RS20455 or SA32_RS12855).
- H2O + L-methionyl-L-alanine <=> L-alanine + L-methionine in the cytosol. Hydrolysis of L-methionyl-L-alanine (EC 3.4.11.23), encoded by (WP_001018214.1 or SA32_RS27095) or SA32_RS21040 or SA32_RS14920 or SA32_RS08460 or SA32_RS12855 or (WP_000133541.1 or SA32_RS28085) or (SA32_RS12855 or SA32_RS20455).
- Glycyl-L-methionine + H2O <=> Glycine + L-methionine in the cytosol. Hydrolysis of Glycyl-L-methionine (EC 3.4.11.23), encoded by (WP_001018214.1 or SA32_RS27095) or SA32_RS21040 or SA32_RS14920 or SA32_RS08460 or SA32_RS12855 or (SA32_RS28085 or WP_000133541.1) or (SA32_RS20455 or SA32_RS12855).
- Glycyl-L-asparagine + H2O <=> L-asparagine + Glycine in the cytosol. Hydrolysis of Glycyl-L-asparagine (EC 3.4.11.23), encoded by (WP_001018214.1 or SA32_RS27095) or SA32_RS21040 or SA32_RS14920 or SA32_RS08460 or SA32_RS12855 or (SA32_RS28085 or WP_000133541.1) or (SA32_RS12855 or SA32_RS20455).
- Glycyl-L-aspartate + H2O <=> L-aspartate + Glycine in the cytosol. Hydrolysis of Glycyl-L-aspartate (EC 3.4.11.23), encoded by (SA32_RS27095 or WP_001018214.1) or SA32_RS21040 or SA32_RS14920 or SA32_RS08460 or SA32_RS12855 or (WP_000133541.1 or SA32_RS28085) or (SA32_RS20455 or SA32_RS12855).
- Glycyl-L-glutamine + H2O <=> L-glutamine + Glycine in the cytosol. Hydrolysis of Glycyl-L-glutamine (EC 3.4.11.23), encoded by (WP_001018214.1 or SA32_RS27095) or SA32_RS21040 or SA32_RS14920 or SA32_RS08460 or SA32_RS12855 or (SA32_RS28085 or WP_000133541.1) or (SA32_RS12855 or SA32_RS20455).
- Glycyl-L-glutamate + H2O <=> L-glutamate + Glycine in the cytosol. Hydrolysis of Glycyl-L-glutamate (EC 3.4.11.23), encoded by (SA32_RS27095 or WP_001018214.1) or SA32_RS21040 or SA32_RS14920 or SA32_RS08460 or SA32_RS12855 or (WP_000133541.1 or SA32_RS28085) or (SA32_RS12855 or SA32_RS20455).
- Glycylleucine + H2O <=> Glycine + L-leucine in the cytosol. Hydrolysis of Glycylleucine (EC 3.4.11.2), encoded by (WP_001018214.1 or SA32_RS27095) or SA32_RS21040 or SA32_RS14920 or SA32_RS08460 or SA32_RS12855 or (SA32_RS28085 or WP_000133541.1) or (SA32_RS12855 or SA32_RS20455).
- Glycylphenylalanine + H2O <=> Glycine + L-phenylalanine in the cytosol. Hydrolysis of Glycylphenylalanine (EC 3.4.11.2), encoded by (SA32_RS27095 or WP_001018214.1) or SA32_RS21040 or SA32_RS14920 or SA32_RS08460 or SA32_RS12855 or (SA32_RS28085 or WP_000133541.1) or (SA32_RS20455 or SA32_RS12855).
- Glycylproline + H2O <=> Glycine + L-proline in the cytosol. Hydrolysis of Prolylglycine (EC 3.4.13.18), encoded by (SA32_RS27095 or WP_001018214.1) or SA32_RS21040 or SA32_RS14920 or SA32_RS08460 or SA32_RS12855 or (SA32_RS28085 or WP_000133541.1) or (SA32_RS12855 or SA32_RS20455).
- Glycyl-L-tyrosine + H2O <=> Glycine + L-tyrosine in the cytosol. Hydrolysis of Glycyl-L-tyrosine (EC 3.4.11.23), encoded by (WP_001018214.1 or SA32_RS27095) or SA32_RS21040 or SA32_RS14920 or SA32_RS08460 or SA32_RS12855 or (SA32_RS28085 or WP_000133541.1) or (SA32_RS12855 or SA32_RS20455).
- Gly-Cys + H2O => L-cysteine + Glycine in the cytosol. Gly-Cys aminopeptidase, encoded by (WP_001018214.1 or SA32_RS27095) or SA32_RS21040 or SA32_RS14920 or SA32_RS08460 or SA32_RS12855 or (WP_000133541.1 or SA32_RS28085) or (SA32_RS12855 or SA32_RS20455).

Subsystem: Peptide metabolism